Metabolic pathways - Fusobacterium necrophorum subsp. funduliforme (part 3 of 4)
KEGG pathway fnf01100
Organism: Fusobacterium necrophorum subsp. funduliforme (Prokaryotes > Bacteria > Fusobacteriota > Fusobacterium)
The steps and any description are KEGG's general ones. This genome's genes are matched to them by orthology.

Deoxyribonucleotide biosynthesis, ADP/GDP/CDP/UDP => dATP/dGTP/dCTP/dUTP (module M00053, partly present)
Step 5: New starting compound: CDP <=> dCDP. dCDP + Thioredoxin disulfide + H2O <=> Thioredoxin + CDP (R02024, EC 1.17.4.1). Catalysed by ribonucleoside-diphosphate reductase alpha chain: BSQ88_08585; ribonucleoside-diphosphate reductase beta chain: BSQ88_08580.
Step 6: dCDP <=> dCTP. Reaction R02326. No gene is listed for this step.
Step 7: New starting compound: UDP <=> dUDP. dUDP + Thioredoxin disulfide + H2O <=> Thioredoxin + UDP (R02018, EC 1.17.4.1). Catalysed by ribonucleoside-diphosphate reductase alpha chain: BSQ88_08585; ribonucleoside-diphosphate reductase beta chain: BSQ88_08580.
Step 8: dUDP <=> dUTP. Reaction R02331. No gene is listed for this step.

Pyrimidine deoxyribonucleotide biosynthesis, UDP => dTTP (module M00938, partly present)
Step 1: UDP <=> dUDP. Reaction R02018 (BSQ88_08585, BSQ88_08580), as in step 7 of module M00053.
Step 2: dUDP <=> dUTP. Reaction R02331. No gene is listed for this step.
Step 3: dUTP <=> dUMP. dUTP + H2O <=> dUMP + Diphosphate (R02100, EC 3.6.1.23). Catalysed by dUTP diphosphatase: BSQ88_00750.
Step 4: dUMP <=> dTMP. dUMP + 5,10-Methylenetetrahydrofolate <=> Dihydrofolate + dTMP (R02101, EC 2.1.1.45). Catalysed by thymidylate synthase: thyA (BSQ88_04680).
Step 5: dTMP <=> dTDP. ATP + dTMP <=> ADP + dTDP (R02094, EC 2.7.4.9). Catalysed by dTMP kinase: BSQ88_09605.
Step 6: dTDP <=> dTTP. Reaction R02093. No gene is listed for this step.

Ornithine-ammonia cycle (module M00978, partly present)
Step 1: Ammonia <=> L-Glutamine. ATP + L-Glutamate + Ammonia <=> ADP + Orthophosphate + L-Glutamine (R00253, EC 6.3.1.2). Catalysed by glutamine synthetase: BSQ88_10000.
Step 2: L-Glutamine <=> Carbamoyl phosphate. Reaction R00575 (BSQ88_04530, BSQ88_04535), as in step 1 of module M00051.
Step 3: Carbamoyl phosphate <=> L-Citrulline. Reaction R01398. No gene is listed for this step.
Step 4: L-Citrulline <=> N-(L-Arginino)succinate. ATP + L-Citrulline + L-Aspartate <=> AMP + Diphosphate + N-(L-Arginino)succinate (R01954, EC 6.3.4.5). Catalysed by argininosuccinate synthase: BSQ88_00785.
Step 5: N-(L-Arginino)succinate <=> L-Arginine. N-(L-Arginino)succinate <=> Fumarate + L-Arginine (R01086, EC 4.3.2.1). Catalysed by argininosuccinate lyase: argH (BSQ88_00780).
Step 6: L-Arginine <=> CO2 + Ammonia. Reaction R13308. No gene is listed for this step.

C10-C20 isoprenoid biosynthesis, bacteria (module M00364, partly present)
Step 1: Dimethylallyl diphosphate + Isopentenyl diphosphate <=> Geranyl diphosphate. Dimethylallyl diphosphate + Isopentenyl diphosphate <=> Diphosphate + Geranyl diphosphate (R01658, EC 2.5.1.1). Catalysed by geranylgeranyl diphosphate synthase, type II: BSQ88_02630.
Step 2: Geranyl diphosphate + Isopentenyl diphosphate <=> trans,trans-Farnesyl diphosphate. Geranyl diphosphate + Isopentenyl diphosphate <=> Diphosphate + trans,trans-Farnesyl diphosphate (R02003, EC 2.5.1.10). Catalysed by geranylgeranyl diphosphate synthase, type II: BSQ88_02630.
Step 3: trans,trans-Farnesyl diphosphate + Isopentenyl diphosphate <=> Geranylgeranyl diphosphate. trans,trans-Farnesyl diphosphate + Isopentenyl diphosphate <=> Diphosphate + Geranylgeranyl diphosphate (R02061, EC 2.5.1.29). Catalysed by geranylgeranyl diphosphate synthase, type II: BSQ88_02630.

Adenine ribonucleotide biosynthesis, IMP => ADP,ATP (module M00049, partly present)
Step 1: IMP <=> N6-(1,2-Dicarboxyethyl)-AMP. GTP + IMP + L-Aspartate <=> GDP + Orthophosphate + N6-(1,2-Dicarboxyethyl)-AMP (R01135, EC 6.3.4.4). Catalysed by adenylosuccinate synthase: BSQ88_04365.
Step 2: N6-(1,2-Dicarboxyethyl)-AMP <=> AMP. N6-(1,2-Dicarboxyethyl)-AMP <=> Fumarate + AMP (R01083, EC 4.3.2.2). Catalysed by adenylosuccinate lyase: BSQ88_00900, BSQ88_05360.
Step 3: AMP <=> ADP. ATP + AMP <=> 2 ADP (R00127, EC 2.7.4.3). Catalysed by adenylate kinase: BSQ88_09815.
Step 4: ADP <=> ATP. Reaction R00331. No gene is listed for this step.

Thiamine salvage pathway, HMP/HET => TMP (module M00899, partly present)
Step 1: 5-(2-Hydroxyethyl)-4-methylthiazole <=> 4-Methyl-5-(2-phosphooxyethyl)thiazole. Reaction R04448. No gene is listed for this step.
Step 2: New starting compound: 4-Amino-5-hydroxymethyl-2-methylpyrimidine <=> 4-Amino-2-methyl-5-(phosphooxymethyl)pyrimidine. ATP + 4-Amino-5-hydroxymethyl-2-methylpyrimidine <=> ADP + 4-Amino-2-methyl-5-(phosphooxymethyl)pyrimidine (R03471, EC 2.7.1.49). Catalysed by hydroxymethylpyrimidine/phosphomethylpyrimidine kinase: thiD.
Step 3: 4-Amino-2-methyl-5-(phosphooxymethyl)pyrimidine <=> 4-Amino-5-hydroxymethyl-2-methylpyrimidine diphosphate. Reaction R04509 (thiD), as in step 7 of module M00127.
Step 4: 4-Amino-5-hydroxymethyl-2-methylpyrimidine diphosphate + 4-Methyl-5-(2-phosphooxyethyl)thiazole <=> Thiamin monophosphate. 4-Amino-5-hydroxymethyl-2-methylpyrimidine diphosphate + 4-Methyl-5-(2-phosphooxyethyl)thiazole <=> Diphosphate + Thiamin monophosphate (R03223, EC 2.5.1.3). Catalysed by thiamine-phosphate pyrophosphorylase: thiE.

Glycogen degradation, glycogen => glucose-6P (module M00855, partly present)
Step 1: Starch <=> D-Glucose 1-phosphate. Starch + Orthophosphate <=> Amylose + D-Glucose 1-phosphate (R02111, EC 2.4.1.1). Catalysed by glycogen phosphorylase: BSQ88_04280; 4-alpha-glucanotransferase: malQ (BSQ88_05650).
Step 2: D-Glucose 1-phosphate <=> D-Glucose 6-phosphate (R08639, EC 5.4.2.2). Catalysed by phosphoglucomutase: BSQ88_05965.

GDP-DDmanHep biosynthesis, sedoheptulose-7P => GDP-DDmanHep (module M01028, partly present)
Step 1: Sedoheptulose 7-phosphate <=> D-glycero-alpha-D-manno-Heptose 7-phosphate (R09769, EC 5.3.1.28). Catalysed by D-sedoheptulose 7-phosphate isomerase: gmhA.
Step 2: D-glycero-alpha-D-manno-Heptose 7-phosphate <=> D-glycero-alpha-D-manno-Heptose 1,7-bisphosphate. Reaction R09770. No gene is listed for this step.
Step 3: D-glycero-alpha-D-manno-Heptose 1,7-bisphosphate <=> D-glycero-alpha-D-manno-Heptose 1-phosphate. D-glycero-alpha-D-manno-Heptose 1,7-bisphosphate + H2O <=> D-glycero-alpha-D-manno-Heptose 1-phosphate + Orthophosphate (R09771, EC 3.1.3.83). Catalysed by D-glycero-D-manno-heptose 1,7-bisphosphate phosphatase: BSQ88_00345.
Step 4: D-glycero-alpha-D-manno-Heptose 1-phosphate <=> GDP-D-glycero-alpha-D-manno-heptose. Reaction R09772. No gene is listed for this step.

Further reactions
Hexanoyl-CoA <=> trans-Hex-2-enoyl-CoA. Hexanoyl-CoA + FAD <=> trans-Hex-2-enoyl-CoA + FADH2 (R04751, EC 1.3.8.1). Catalysed by butyryl-CoA dehydrogenase: BSQ88_03265.
3-Oxohexanoyl-CoA <=> Butanoyl-CoA + Acetyl-CoA. Acetyl-CoA + Butanoyl-CoA <=> CoA + 3-Oxohexanoyl-CoA (R01177, EC 2.3.1.9). Catalysed by acetyl-CoA C-acetyltransferase: BSQ88_04235.
Butanoyl-CoA <=> Crotonoyl-CoA. Butanoyl-CoA + FAD <=> FADH2 + Crotonoyl-CoA (R01175, EC 1.3.8.1). Catalysed by butyryl-CoA dehydrogenase: BSQ88_03265.
Crotonoyl-CoA <=> (S)-3-Hydroxybutanoyl-CoA. (S)-3-Hydroxybutanoyl-CoA <=> Crotonoyl-CoA + H2O (R03026, EC 4.2.1.150). Catalysed by short-chain-enoyl-CoA hydratase: BSQ88_04010, BSQ88_04045, BSQ88_09480.
Acetoacetyl-CoA <=> Acetyl-CoA. 2 Acetyl-CoA <=> CoA + Acetoacetyl-CoA (R00238, EC 2.3.1.9). Catalysed by acetyl-CoA C-acetyltransferase: BSQ88_04235.
(S)-Methylmalonyl-CoA <=> (R)-Methylmalonyl-CoA. (R)-Methylmalonyl-CoA <=> (S)-Methylmalonyl-CoA (R02765, EC 5.1.99.1). Catalysed by methylmalonyl-CoA/ethylmalonyl-CoA epimerase: BSQ88_08515.
Fumarate <=> (S)-Malate. (S)-Malate <=> Fumarate + H2O (R01082, EC 4.2.1.2). Catalysed by fumarate hydratase subunit alpha: BSQ88_03900; fumarate hydratase subunit beta: BSQ88_03905.
4-Hydroxybutyryl-CoA <=> Crotonoyl-CoA. 4-Hydroxybutyryl-CoA <=> Crotonoyl-CoA + H2O (R10782, EC 4.2.1.120). Catalysed by 4-hydroxybutyryl-CoA dehydratase / vinylacetyl-CoA-Delta-isomerase: BSQ88_08665.
Acetyl-CoA <=> Pyruvate. 2 Reduced ferredoxin + Acetyl-CoA + CO2 + 2 H+ <=> 2 Oxidized ferredoxin + Pyruvate + CoA (R01196, EC 1.2.7.1). Catalysed by pyruvate-ferredoxin/flavodoxin oxidoreductase: nifJ (BSQ88_01015), nifJ (BSQ88_08030).
Acetyl-CoA <=> Pyruvate. Pyruvate + CoA + Oxidized flavodoxin <=> Acetyl-CoA + CO2 + Reduced flavodoxin (R10866, EC 1.2.8.1). Catalysed by pyruvate-ferredoxin/flavodoxin oxidoreductase: nifJ.
Pyruvate <=> Phosphoenolpyruvate. ATP + Pyruvate + Orthophosphate <=> AMP + Phosphoenolpyruvate + Diphosphate (R00206, EC 2.7.9.1). Catalysed by pyruvate, orthophosphate dikinase: BSQ88_06610.
(R)-3-Hydroxybutanoyl-CoA <=> Crotonoyl-CoA. (R)-3-Hydroxybutanoyl-CoA <=> Crotonoyl-CoA + H2O (R03027, EC 4.2.1.55). Catalysed by 3-hydroxybutyryl-CoA dehydratase: BSQ88_04040, BSQ88_06305.
(2S)-Ethylmalonyl-CoA <=> (2R)-Ethylmalonyl-CoA (R09979, EC 5.1.99.1). Catalysed by methylmalonyl-CoA/ethylmalonyl-CoA epimerase: BSQ88_08515.
2-Oxoglutarate <=> L-Glutamate. L-Glutamate + NADP+ + H2O <=> 2-Oxoglutarate + Ammonia + NADPH + H+ (R00248, EC 1.4.1.13, 1.4.1.3). Catalysed by glutamate dehydrogenase (NAD(P)+): BSQ88_05365; glutamate synthase (NADPH) small chain: gltA (BSQ88_05515).
L-Glutamate <=> L-threo-3-Methylaspartate. L-threo-3-Methylaspartate <=> L-Glutamate (R00262, EC 5.4.99.1). Catalysed by methylaspartate mutase sigma subunit: BSQ88_07220.
L-Methionine <=> S-Adenosyl-L-methionine. Orthophosphate + Diphosphate + S-Adenosyl-L-methionine <=> ATP + L-Methionine + H2O (R00177, EC 2.5.1.6). Catalysed by S-adenosylmethionine synthetase: BSQ88_02865.
5'-Methylthioadenosine <=> 5-Methylthio-D-ribose. 5'-Methylthioadenosine + H2O <=> Adenine + 5-Methylthio-D-ribose (R01401, EC 3.2.2.9). Catalysed by adenosylhomocysteine nucleosidase: BSQ88_05230, BSQ88_09465.
5-Methylthio-D-ribose <=> S-Methyl-5-thio-D-ribose 1-phosphate. ATP + 5-Methylthio-D-ribose <=> ADP + S-Methyl-5-thio-D-ribose 1-phosphate (R04143, EC 2.7.1.100). Catalysed by 5-methylthioribose kinase: BSQ88_05205.
5'-Methylthioadenosine <=> S-Methyl-5-thio-D-ribose 1-phosphate. 5'-Methylthioadenosine + Orthophosphate <=> Adenine + S-Methyl-5-thio-D-ribose 1-phosphate (R01402, EC 2.4.2.28). Catalysed by purine-nucleoside/S-methyl-5'-thioadenosine phosphorylase / adenosine deaminase: pgeF (BSQ88_00175).
S-Methyl-5-thio-D-ribose 1-phosphate <=> S-Methyl-5-thio-D-ribulose 1-phosphate (R04420, EC 5.3.1.23). Catalysed by methylthioribose-1-phosphate isomerase: BSQ88_05210.
L-Histidinol phosphate <=> L-Histidinol. L-Histidinol phosphate + H2O <=> L-Histidinol + Orthophosphate (R03013, EC 3.1.3.15). Catalysed by histidinol-phosphatase (PHP family): BSQ88_03695.
alpha-D-Glucose 6-phosphate <=> beta-D-Glucose 6-phosphate (R02739, EC 5.3.1.9). Catalysed by glucose-6-phosphate isomerase: BSQ88_10230.
Uridine <=> alpha-D-Ribose 1-phosphate. Uridine + Orthophosphate <=> Uracil + alpha-D-Ribose 1-phosphate (R01876, EC 2.4.2.3). Catalysed by uridine phosphorylase: udp (BSQ88_00255).
Guanosine <=> alpha-D-Ribose 1-phosphate. Guanosine + Orthophosphate <=> Guanine + alpha-D-Ribose 1-phosphate (R02147, EC 2.4.2.1). Catalysed by purine-nucleoside phosphorylase: deoD (BSQ88_08620); purine-nucleoside/S-methyl-5'-thioadenosine phosphorylase / adenosine deaminase: pgeF.
D-Ribulose 1-phosphate <=> Glycerone phosphate. D-Ribulose 1-phosphate <=> Glycerone phosphate + Glycolaldehyde (R12696, EC 4.1.2.17). Catalysed by L-fuculose-phosphate aldolase: BSQ88_05225.
LL-2,6-Diaminoheptanedioate <=> meso-2,6-Diaminoheptanedioate (R02735, EC 5.1.1.7). Catalysed by diaminopimelate epimerase: BSQ88_07725.
N-Succinyl-LL-2,6-diaminoheptanedioate <=> LL-2,6-Diaminoheptanedioate. N-Succinyl-LL-2,6-diaminoheptanedioate + H2O <=> Succinate + LL-2,6-Diaminoheptanedioate (R02734, EC 3.5.1.18). Catalysed by succinyl-diaminopimelate desuccinylase: pepV (BSQ88_07510).
(3S)-3-Hydroxyadipyl-CoA <=> 3-Oxoadipyl-CoA. (3S)-3-Hydroxyadipyl-CoA + NAD+ <=> 3-Oxoadipyl-CoA + NADH + H+ (R06941, EC 1.1.1.157). Catalysed by 3-hydroxybutyryl-CoA dehydrogenase: BSQ88_09475.
Oxaloacetate <=> L-Aspartate. L-Aspartate + 2-Oxoglutarate <=> Oxaloacetate + L-Glutamate (R00355, EC 2.6.1.1). Catalysed by aspartate aminotransferase: BSQ88_03345.
Anthraniloyl-CoA <=> 2-Methylquinolin-4-ol. Anthraniloyl-CoA + 2 Malonyl-CoA <=> 2-Methylquinolin-4-ol + 3 CO2 + 3 CoA (R12049, EC 2.3.1.-). Catalysed by acyl carrier protein: BSQ88_01535.
3-Methyl-2-oxobutanoic acid <=> 2-Dehydropantoate. 5,10-Methylenetetrahydrofolate + 3-Methyl-2-oxobutanoic acid + H2O <=> Tetrahydrofolate + 2-Dehydropantoate (R01226, EC 2.1.2.11). Catalysed by 3-methyl-2-oxobutanoate hydroxymethyltransferase: panB (BSQ88_09225).
Adenosine <=> Inosine. Adenosine + H2O <=> Inosine + Ammonia (R01560, EC 3.5.4.4). Catalysed by purine-nucleoside/S-methyl-5'-thioadenosine phosphorylase / adenosine deaminase: pgeF.
Inosine <=> Hypoxanthine. Inosine + Orthophosphate <=> Hypoxanthine + alpha-D-Ribose 1-phosphate (R01863, EC 2.4.2.1). Catalysed by purine-nucleoside phosphorylase: deoD; purine-nucleoside/S-methyl-5'-thioadenosine phosphorylase / adenosine deaminase: pgeF.
Thiamin monophosphate <=> Thiamine. Thiamin monophosphate + H2O <=> Thiamine + Orthophosphate (R02135, EC 3.1.3.100). Catalysed by ribosome biogenesis GTPase / thiamine phosphate phosphatase: rsgA (BSQ88_07570).
Thiamine <=> Thiamin diphosphate. ATP + Thiamine <=> AMP + Thiamin diphosphate (R00619, EC 2.7.6.2). Catalysed by thiamine pyrophosphokinase: BSQ88_02920.
Starch <=> Maltodextrin. Starch + n H2O <=> (n+1) Maltodextrin (R11261, EC 3.2.1.68). Catalysed by isoamylase: BSQ88_04330.
L-Threonine <=> 2-Oxobutanoate. L-Threonine <=> 2-Oxobutanoate + Ammonia (R00996, EC 4.3.1.19). Catalysed by threonine dehydratase: BSQ88_07500.
S-Adenosyl-L-homocysteine <=> S-Ribosyl-L-homocysteine. S-Adenosyl-L-homocysteine + H2O <=> S-Ribosyl-L-homocysteine + Adenine (R00194, EC 3.2.2.9). Catalysed by adenosylhomocysteine nucleosidase: BSQ88_05230, BSQ88_09465.
7,8-Dihydroneopterin 3'-triphosphate <=> 6-Pyruvoyltetrahydropterin. 7,8-Dihydroneopterin 3'-triphosphate <=> 6-Pyruvoyltetrahydropterin + Triphosphate (R04286, EC 4.2.3.12). Catalysed by 6-pyruvoyltetrahydropterin/6-carboxytetrahydropterin synthase: queD.
(2R)-O-Phospho-3-sulfolactate <=> (2R)-3-Sulfolactate. (2R)-O-Phospho-3-sulfolactate + H2O <=> (2R)-3-Sulfolactate + Orthophosphate (R05789, EC 3.1.3.71). Catalysed by 2-phosphosulfolactate phosphatase: BSQ88_04135.
L-Tyrosine <=> 3-(4-Hydroxyphenyl)pyruvate. L-Tyrosine + 2-Oxoglutarate <=> 3-(4-Hydroxyphenyl)pyruvate + L-Glutamate (R00734, EC 2.6.1.1). Catalysed by aspartate aminotransferase: BSQ88_03345.
(R)-Pantoate + beta-Alanine <=> Pantothenate. ATP + (R)-Pantoate + beta-Alanine <=> AMP + Diphosphate + Pantothenate (R02473, EC 6.3.2.1). Catalysed by pantoate--beta-alanine ligase: BSQ88_09240.
Propanoyl-CoA <=> Propenoyl-CoA. Electron-transferring flavoprotein + Propanoyl-CoA <=> Reduced electron-transferring flavoprotein + Propenoyl-CoA (R04432, EC 1.3.8.1). Catalysed by butyryl-CoA dehydrogenase: BSQ88_03265.
L-Serine <=> Pyruvate. L-Serine <=> Pyruvate + Ammonia (R00220, EC 4.3.1.17, 4.3.1.19). Catalysed by L-serine dehydratase: BSQ88_02470; threonine dehydratase: BSQ88_07500.
8-Amino-7-(carboxyamino)nonanoate <=> Dethiobiotin. 8-Amino-7-(carboxyamino)nonanoate + ATP <=> Dethiobiotin + ADP + Orthophosphate (R12934, EC 6.3.3.3). Catalysed by dethiobiotin synthetase: bioD.
UMP <=> UDP. ATP + UMP <=> ADP + UDP (R00158, EC 2.7.4.22). Catalysed by uridylate kinase: BSQ88_09630.
L-Arginine <=> Agmatine. L-Arginine <=> Agmatine + CO2 (R00566, EC 4.1.1.19). Catalysed by arginine decarboxylase: BSQ88_04725.
3'-Phosphoadenylyl sulfate <=> Sulfite. Thioredoxin + 3'-Phosphoadenylyl sulfate <=> Thioredoxin disulfide + Sulfite + Adenosine 3',5'-bisphosphate (R02021, EC 1.8.4.8). Catalysed by phosphoadenosine phosphosulfate reductase: BSQ88_06405.
Chorismate <=> Prephenate (R01715, EC 5.4.99.5). Catalysed by chorismate mutase: BSQ88_04215; chorismate mutase: BSQ88_08335.
Phenylpyruvate <=> L-Phenylalanine. L-Phenylalanine + 2-Oxoglutarate <=> Phenylpyruvate + L-Glutamate (R00694, EC 2.6.1.1). Catalysed by aspartate aminotransferase: BSQ88_03345.
alpha-D-Glucose 6-phosphate <=> D-Glucose 1-phosphate. D-Glucose 1-phosphate <=> alpha-D-Glucose 6-phosphate (R00959, EC 5.4.2.2). Catalysed by phosphoglucomutase: BSQ88_05965.
L-Histidine <=> D-Histidine (R12313, EC 5.1.1.24). Catalysed by histidine racemase: BSQ88_10095.
N,N'-Diacetyllegionaminate <=> CMP-N,N'-diacetyllegionaminate. CTP + N,N'-Diacetyllegionaminate <=> CMP-N,N'-diacetyllegionaminate + Diphosphate (R10182, EC 2.7.7.82). Catalysed by CMP-N,N'-diacetyllegionaminic acid synthase: BSQ88_01800.
O-Acetyl-L-serine + Hydrogen sulfide <=> L-Cysteine. O-Acetyl-L-serine + Hydrogen sulfide <=> L-Cysteine + Acetate (R00897, EC 2.5.1.47). Catalysed by cysteine synthase: BSQ88_03175.
Hexadecanoic acid <=> Palmitoyl-CoA. ATP + Hexadecanoic acid + CoA <=> AMP + Palmitoyl-CoA + Diphosphate (R01280, EC 6.2.1.3). Catalysed by long-chain-fatty-acid---CoA ligase: BSQ88_04630, BSQ88_05495.
D-Ribose 5-phosphate <=> 5-Phospho-alpha-D-ribose 1-diphosphate. ATP + D-Ribose 5-phosphate <=> AMP + 5-Phospho-alpha-D-ribose 1-diphosphate (R01049, EC 2.7.6.1). Catalysed by ribose-phosphate pyrophosphokinase: BSQ88_01390.
D-Ribose 5-phosphate + D-Glyceraldehyde 3-phosphate + L-Glutamine <=> Pyridoxal phosphate. D-Ribose 5-phosphate + D-Glyceraldehyde 3-phosphate + L-Glutamine <=> Pyridoxal phosphate + L-Glutamate + 3 H2O + Orthophosphate (R10089, EC 4.3.3.6). Catalysed by pyridoxal 5'-phosphate synthase pdxS subunit: pdxS (BSQ88_09250).
Malonyl-[acyl-carrier protein] + Hexadecanoyl-[acp] <=> 3-Oxostearoyl-[acp]. Hexadecanoyl-[acp] + Malonyl-[acyl-carrier protein] <=> 3-Oxostearoyl-[acp] + Acyl-carrier protein + CO2 (R07762, EC 2.3.1.179). Catalysed by 3-oxoacyl-[acyl-carrier-protein] synthase II: fabF.
3-Oxostearoyl-[acp] <=> (3R)-3-Hydroxyoctadecanoyl-[acyl-carrier protein]. 3-Oxostearoyl-[acp] + NADPH + H+ <=> (3R)-3-Hydroxyoctadecanoyl-[acyl-carrier protein] + NADP+ (R07763, EC 1.1.1.100). Catalysed by 3-oxoacyl-[acyl-carrier protein] reductase: fabG.
(3R)-3-Hydroxyoctadecanoyl-[acyl-carrier protein] <=> (2E)-Octadecenoyl-[acp]. (3R)-3-Hydroxyoctadecanoyl-[acyl-carrier protein] <=> (2E)-Octadecenoyl-[acp] + H2O (R07764, EC 2.3.1.-, 4.2.1.-). Catalysed by 3-hydroxyacyl-[acyl-carrier-protein] dehydratase: fabZ.
(2E)-Octadecenoyl-[acp] <=> Octadecanoyl-[acyl-carrier protein]. (2E)-Octadecenoyl-[acp] + NADH + H+ <=> Octadecanoyl-[acyl-carrier protein] + NAD+ (R07765, EC 1.3.1.9). Catalysed by enoyl-[acyl-carrier protein] reductase II: BSQ88_06035.
CoA <=> Acyl-carrier protein. CoA + Apo-[acyl-carrier protein] <=> Adenosine 3',5'-bisphosphate + Acyl-carrier protein (R01625, EC 2.7.8.7). Catalysed by holo-[acyl-carrier protein] synthase: acpS (BSQ88_07320).
Butanoyl-CoA <=> Acetoacetyl-CoA. Butanoyl-CoA + Acetoacetate <=> Butanoic acid + Acetoacetyl-CoA (R01365, EC 2.8.3.9). Catalysed by acetate CoA/acetoacetate CoA-transferase alpha subunit: BSQ88_01640; acetate CoA/acetoacetate CoA-transferase beta subunit: BSQ88_01645.
Acetoacetyl-CoA <=> Acetoacetate. Acetoacetyl-CoA + Acetate <=> Acetoacetate + Acetyl-CoA (R01359, EC 2.8.3.8). Catalysed by acetate CoA/acetoacetate CoA-transferase alpha subunit: BSQ88_01640; acetate CoA/acetoacetate CoA-transferase beta subunit: BSQ88_01645.
Acetoacetyl-CoA <=> (S)-3-Hydroxybutanoyl-CoA. (S)-3-Hydroxybutanoyl-CoA + NADP+ <=> Acetoacetyl-CoA + NADPH + H+ (R01976, EC 1.1.1.157). Catalysed by 3-hydroxybutyryl-CoA dehydrogenase: BSQ88_09475.
Propenoyl-CoA <=> Propanoyl-CoA. Propanoyl-CoA + NAD+ <=> Propenoyl-CoA + NADH + H+ (R10161, EC 1.3.1.95). Catalysed by acrylyl-CoA reductase (NADH): BSQ88_04025.
Propanoyl-CoA <=> Propanoyl phosphate. Propanoyl-CoA + Orthophosphate <=> Propanoyl phosphate + CoA (R00921, EC 2.3.1.8). Catalysed by phosphate acetyltransferase: pta.
Fumarate <=> L-Aspartate. L-Aspartate <=> Fumarate + Ammonia (R00490, EC 4.3.1.1). Catalysed by aspartate ammonia-lyase: BSQ88_03515.
L-Glutamate <=> L-Glutamine. L-Glutamine + H2O <=> L-Glutamate + Ammonia (R00256, EC 3.5.1.2, 6.3.5.5). Catalysed by glutaminase: glsA (BSQ88_10005); carbamoyl-phosphate synthase large subunit: BSQ88_04530; carbamoyl-phosphate synthase small subunit: BSQ88_04535.
L-Glutamate <=> D-Glutamate (R00260, EC 5.1.1.3). Catalysed by glutamate racemase: murI (BSQ88_05085).
2-Oxoglutarate <=> L-Glutamate. 2 L-Glutamate + NADP+ <=> L-Glutamine + 2-Oxoglutarate + NADPH + H+ (R00114, EC 1.4.1.13). Catalysed by glutamate synthase (NADPH) small chain: gltA.
2-Oxoglutarate <=> L-Glutamate. L-Glutamate + NAD+ + H2O <=> 2-Oxoglutarate + Ammonia + NADH + H+ (R00243, EC 1.4.1.2, 1.4.1.3). Catalysed by glutamate dehydrogenase: BSQ88_07000; glutamate dehydrogenase (NAD(P)+): BSQ88_05365.
(4R)-4-Hydroxy-2-oxoglutarate <=> L-erythro-4-Hydroxyglutamate. L-erythro-4-Hydroxyglutamate + 2-Oxoglutarate <=> (4R)-4-Hydroxy-2-oxoglutarate + L-Glutamate (R05052, EC 2.6.1.1). Catalysed by aspartate aminotransferase: BSQ88_03345.
Pyridoxine <=> Pyridoxine phosphate. ATP + Pyridoxine <=> ADP + Pyridoxine phosphate (R01909, EC 2.7.1.35). Catalysed by pyridoxine kinase: BSQ88_08790.
Glycine <=> L-Threonine. L-Threonine <=> Glycine + Acetaldehyde (R00751, EC 4.1.2.48). Catalysed by threonine aldolase: BSQ88_06270.
Ammonia <=> Hydroxylamine. Ammonia + NAD+ + H2O <=> Hydroxylamine + NADH + H+ (R00143, EC 1.7.99.1). Catalysed by hydroxylamine reductase: BSQ88_02425.
(S)-Lactate <=> Lactoyl-CoA. Lactoyl-CoA + Propanoate <=> (S)-Lactate + Propanoyl-CoA (R01449, EC 2.8.3.1). Catalysed by propionate CoA-transferase: BSQ88_06315, BSQ88_08525.
Lactoyl-CoA <=> Propenoyl-CoA. Lactoyl-CoA <=> Propenoyl-CoA + H2O (R02963, EC 4.2.1.54). Catalysed by lactoyl-CoA dehydratase subunit alpha: BSQ88_08505; lactoyl-CoA dehydratase subunit beta: BSQ88_08500.
Pyruvate <=> Acetyl-CoA. Acetyl-CoA + Formate <=> CoA + Pyruvate (R00212, EC 2.3.1.54). Catalysed by formate C-acetyltransferase: pflB (BSQ88_03495).
Pyruvate <=> (S)-Lactate. (S)-Lactate + NAD+ <=> Pyruvate + NADH + H+ (R00703, EC 1.1.1.27). Catalysed by L-lactate dehydrogenase: BSQ88_00815.
Pyruvate <=> L-Cysteine. L-Cysteine + H2O <=> Hydrogen sulfide + Pyruvate + Ammonia (R00782, EC 4.4.1.13). Catalysed by cysteine-S-conjugate beta-lyase: BSQ88_04985, BSQ88_08490.
L-Cystine <=> Thiocysteine. L-Cystine + H2O <=> Pyruvate + Ammonia + Thiocysteine (R02408, EC 4.4.1.13). Catalysed by cysteine-S-conjugate beta-lyase: BSQ88_04985, BSQ88_08490.
L-Cysteate <=> 3-Sulfopyruvate. L-Cysteate + 2-Oxoglutarate <=> 3-Sulfopyruvate + L-Glutamate (R02433, EC 2.6.1.1). Catalysed by aspartate aminotransferase: BSQ88_03345.
D-Alanine <=> D-Alanyl-D-alanine. ATP + 2 D-Alanine <=> ADP + Orthophosphate + D-Alanyl-D-alanine (R01150, EC 6.3.2.4). Catalysed by D-alanine-D-alanine ligase: BSQ88_00380.
3-Sulfinylpyruvate <=> 3-Sulfino-L-alanine. 3-Sulfino-L-alanine + 2-Oxoglutarate <=> 3-Sulfinylpyruvate + L-Glutamate (R02619, EC 2.6.1.1). Catalysed by aspartate aminotransferase: BSQ88_03345.
L-Cysteine + [Enzyme]-cysteine <=> [Enzyme]-S-sulfanylcysteine. [Enzyme]-cysteine + L-Cysteine <=> [Enzyme]-S-sulfanylcysteine + L-Alanine (R07460, EC 2.8.1.7). Catalysed by cysteine desulfurase: nifS (BSQ88_06560).
Pyruvate <=> (R)-Lactate. (R)-Lactate + 2 NAD+ + 2 Reduced ferredoxin <=> Pyruvate + 2 NADH + 2 Oxidized ferredoxin (R13049, EC 1.1.1.436). Catalysed by lactate dehydrogenase (NAD+,ferredoxin) subunit LctD: BSQ88_01895.
Pyruvate <=> (S)-Lactate. (S)-Lactate + 2 NAD+ + 2 Reduced ferredoxin <=> Pyruvate + 2 NADH + 2 Oxidized ferredoxin (R13050, EC 1.1.1.436). Catalysed by lactate dehydrogenase (NAD+,ferredoxin) subunit LctD: BSQ88_01895.
Mercaptopyruvate <=> L-Cysteine. L-Cysteine + 2-Oxoglutarate <=> Mercaptopyruvate + Glutamate (R00896, EC 2.6.1.1). Catalysed by aspartate aminotransferase: BSQ88_03345.
Phosphoenolpyruvate <=> Pyruvate. Nucleoside triphosphate + Pyruvate <=> NDP + Phosphoenolpyruvate (R02320, EC 2.7.1.40). Catalysed by pyruvate kinase: pykF.
Oxaloacetate <=> L-Aspartate. L-Aspartate + H2O + Oxygen <=> Oxaloacetate + Ammonia + Hydrogen peroxide (R00357, EC 1.4.3.16). Catalysed by L-aspartate oxidase: BSQ88_02825.
Oxaloacetate <=> Pyruvate. Oxaloacetate + 2 Sodium cation <=> Pyruvate + CO2 + 2 Sodium cation (R12212, EC 7.2.4.2). Catalysed by oxaloacetate decarboxylase (Na+ extruding) subunit alpha: BSQ88_03970; carboxybiotin decarboxylase: BSQ88_03985, BSQ88_06965.
L-Threonine O-3-phosphate <=> D-1-Aminopropan-2-ol O-phosphate. L-Threonine O-3-phosphate <=> D-1-Aminopropan-2-ol O-phosphate + CO2 (R06530, EC 4.1.1.81). Catalysed by threonine-phosphate decarboxylase: BSQ88_01125.
D-Glutamate <=> D-Glutamine. D-Glutamine + H2O <=> D-Glutamate + Ammonia (R01579, EC 3.5.1.2). Catalysed by glutaminase: glsA.
4-Hydroxybutanoic acid <=> Succinate semialdehyde. 4-Hydroxybutanoic acid + NAD+ <=> Succinate semialdehyde + NADH + H+ (R01644, EC 1.1.1.61). Catalysed by 4-hydroxybutyrate dehydrogenase: BSQ88_08650.
4-Hydroxybutanoic acid <=> 4-Hydroxybutyryl-CoA. 4-Hydroxybutanoic acid + Acetyl-CoA <=> 4-Hydroxybutyryl-CoA + Acetate (R05336, EC 2.8.3.-). Catalysed by 4-hydroxybutyrate CoA-transferase: BSQ88_08655.
2-Methylpropanoyl-CoA <=> 2-Methylprop-2-enoyl-CoA. 2-Methylpropanoyl-CoA + Acceptor <=> 2-Methylprop-2-enoyl-CoA + Reduced acceptor (R02661, EC 1.3.8.1). Catalysed by butyryl-CoA dehydrogenase: BSQ88_03265.
(S)-4-Hydroxymandelate <=> 4-Hydroxyphenylglyoxylate. (S)-4-Hydroxymandelate + Oxygen <=> 4-Hydroxyphenylglyoxylate + Hydrogen peroxide (R06633, EC 1.1.3.46). Catalysed by 4-hydroxymandelate oxidase: BSQ88_05685.
GTP <=> Guanosine 3'-diphosphate 5'-triphosphate. ATP + GTP <=> AMP + Guanosine 3'-diphosphate 5'-triphosphate (R00429, EC 2.7.6.5). Catalysed by GTP diphosphokinase / guanosine-3',5'-bis(diphosphate) 3'-diphosphatase: BSQ88_08310; GTP pyrophosphokinase: BSQ88_04165.
Guanosine 3'-diphosphate 5'-triphosphate <=> Guanosine 3',5'-bis(diphosphate). Guanosine 3'-diphosphate 5'-triphosphate + H2O <=> Guanosine 3',5'-bis(diphosphate) + Orthophosphate (R03409, EC 3.6.1.11, 3.6.1.40). Catalysed by exopolyphosphatase / guanosine-5'-triphosphate,3'-diphosphate pyrophosphatase: aroB (BSQ88_06845).
Guanosine 3',5'-bis(diphosphate) <=> GDP. Guanosine 3',5'-bis(diphosphate) + H2O <=> GDP + Diphosphate (R00336, EC 3.1.7.2). Catalysed by GTP diphosphokinase / guanosine-3',5'-bis(diphosphate) 3'-diphosphatase: BSQ88_08310.
GDP <=> GTP. GTP + Pyruvate <=> GDP + Phosphoenolpyruvate (R00430, EC 2.7.1.40). Catalysed by pyruvate kinase: pykF.
3',5'-Cyclic GMP <=> GMP. 3',5'-Cyclic GMP + H2O <=> GMP (R01234, EC 3.1.4.17). Catalysed by 3',5'-cyclic-nucleotide phosphodiesterase: BSQ88_00340.
Guanine <=> GMP. GMP + Diphosphate <=> Guanine + 5-Phospho-alpha-D-ribose 1-diphosphate (R01229, EC 2.4.2.22, 2.4.2.8). Catalysed by hypoxanthine phosphoribosyltransferase: hpt (BSQ88_07560); xanthine phosphoribosyltransferase: BSQ88_06195.
Xanthine <=> Xanthosine 5'-phosphate. Xanthosine 5'-phosphate + Diphosphate <=> Xanthine + 5-Phospho-alpha-D-ribose 1-diphosphate (R02142, EC 2.4.2.22, 2.4.2.8). Catalysed by hypoxanthine phosphoribosyltransferase: hpt; xanthine phosphoribosyltransferase: BSQ88_06195.
Xanthosine <=> Xanthine. Xanthosine + Orthophosphate <=> Xanthine + alpha-D-Ribose 1-phosphate (R02297, EC 2.4.2.1). Catalysed by purine-nucleoside phosphorylase: deoD.
dGTP <=> dGMP. dGTP + H2O <=> dGMP + Diphosphate (R01855, EC 3.6.1.-). Catalysed by XTP/dITP diphosphohydrolase: BSQ88_05825.
Deoxyguanosine <=> Guanine. Deoxyguanosine + Orthophosphate <=> Guanine + 2-Deoxy-D-ribose 1-phosphate (R01969, EC 2.4.2.1). Catalysed by purine-nucleoside phosphorylase: deoD.
GTP <=> dGTP. GTP + Formate <=> dGTP + CO2 + H2O (R11633, EC 1.1.98.6). Catalysed by ribonucleoside-triphosphate reductase (formate): BSQ88_07645.
Dihydrofolate <=> Folate. Dihydrofolate + NAD+ <=> Folate + NADH + H+ (R02235, EC 1.5.1.3). Catalysed by dihydrofolate reductase: BSQ88_09770.
Folate <=> Tetrahydrofolate. Tetrahydrofolate + 2 NAD+ <=> Folate + 2 NADH + 2 H+ (R00937, EC 1.5.1.3). Catalysed by dihydrofolate reductase: BSQ88_09770.
Tetrahydrofolate <=> Folinic acid. Folinic acid + L-Glutamate <=> Tetrahydrofolate + N-Formyl-L-glutamate (R03189, EC 2.1.2.5). Catalysed by glutamate formiminotransferase / 5-formyltetrahydrofolate cyclo-ligase: ftcD.
Folinic acid <=> 5,10-Methenyltetrahydrofolate. ATP + Folinic acid + H+ <=> ADP + Orthophosphate + 5,10-Methenyltetrahydrofolate (R02301, EC 6.3.3.2). Catalysed by glutamate formiminotransferase / 5-formyltetrahydrofolate cyclo-ligase: ftcD.
Tetrahydrofolate <=> 10-Formyltetrahydrofolate. L-Methionyl-tRNA + 10-Formyltetrahydrofolate <=> Tetrahydrofolate + N-Formylmethionyl-tRNA (R03940, EC 2.1.2.9). Catalysed by methionyl-tRNA formyltransferase: BSQ88_08345.
Tetrahydrofolate <=> 5,10-Methenyltetrahydrofolate. 5'-Phosphoribosylglycinamide + 5,10-Methenyltetrahydrofolate + H2O <=> 5'-Phosphoribosyl-N-formylglycinamide + Tetrahydrofolate (R04326, EC 2.1.2.2). Catalysed by phosphoribosylglycinamide formyltransferase 1: BSQ88_05110.
Folate <=> Tetrahydrofolate. Tetrahydrofolate + 2 NADP+ <=> Folate + 2 NADPH + 2 H+ (R00940, EC 1.5.1.3). Catalysed by dihydrofolate reductase: BSQ88_09770.
Dihydrofolate <=> Folate. Dihydrofolate + NADP+ <=> Folate + NADPH + H+ (R02236, EC 1.5.1.3). Catalysed by dihydrofolate reductase: BSQ88_09770.
L-Methionine <=> Methanethiol. O-Acetyl-L-homoserine + Methanethiol <=> L-Methionine + Acetate (R00651, EC 2.5.1.49). Catalysed by O-acetylhomoserine (thiol)-lyase: BSQ88_01270.
Adenosine <=> Adenine. Adenosine + Orthophosphate <=> Adenine + alpha-D-Ribose 1-phosphate (R01561, EC 2.4.2.1). Catalysed by purine-nucleoside phosphorylase: deoD; purine-nucleoside/S-methyl-5'-thioadenosine phosphorylase / adenosine deaminase: pgeF.
AMP <=> Adenine. AMP + Diphosphate <=> Adenine + 5-Phospho-alpha-D-ribose 1-diphosphate (R00190, EC 2.4.2.7). Catalysed by adenine phosphoribosyltransferase: BSQ88_08315.
3',5'-Cyclic AMP <=> AMP. 3',5'-Cyclic AMP + H2O <=> AMP (R00191, EC 3.1.4.17). Catalysed by 3',5'-cyclic-nucleotide phosphodiesterase: BSQ88_00340.
dATP <=> dADP. dATP + Pyruvate <=> dADP + Phosphoenolpyruvate (R01138, EC 2.7.1.40). Catalysed by pyruvate kinase: pykF.
dADP <=> dAMP. ATP + dAMP <=> ADP + dADP (R01547, EC 2.7.4.3). Catalysed by adenylate kinase: BSQ88_09815.
Deoxyadenosine <=> Adenine. Deoxyadenosine + Orthophosphate <=> Adenine + 2-Deoxy-D-ribose 1-phosphate (R02557, EC 2.4.2.1). Catalysed by purine-nucleoside phosphorylase: deoD.
ATP <=> dATP. ATP + Formate <=> dATP + CO2 + H2O (R11634, EC 1.1.98.6). Catalysed by ribonucleoside-triphosphate reductase (formate): BSQ88_07645.
L-Methionine <=> Methanethiol. L-Methionine + H2O <=> Methanethiol + Ammonia + 2-Oxobutanoate (R00654, EC 4.4.1.11). Catalysed by methionine-gamma-lyase: megL (BSQ88_01005).
L-Methionine <=> L-Methionine S-oxide. L-Methionine + Thioredoxin disulfide + H2O <=> L-Methionine S-oxide + Thioredoxin (R02025, EC 1.8.4.14). Catalysed by L-methionine (R)-S-oxide reductase: BSQ88_10140.
Cob(I)yrinate a,c diamide <=> Adenosyl cobyrinate a,c diamide. Cob(I)yrinate a,c diamide + ATP <=> Adenosyl cobyrinate a,c diamide + Triphosphate (R05220, EC 2.5.1.17). Catalysed by cob(I)alamin adenosyltransferase: BSQ88_05605; cob(I)alamin adenosyltransferase: BSQ88_08845.
1-(5'-Phosphoribosyl)-5-amino-4-imidazolecarboxamide <=> 5-Amino-4-imidazolecarboxyamide. 1-(5'-Phosphoribosyl)-5-amino-4-imidazolecarboxamide + Diphosphate <=> 5-Amino-4-imidazolecarboxyamide + 5-Phospho-alpha-D-ribose 1-diphosphate (R04378, EC 2.4.2.7). Catalysed by adenine phosphoribosyltransferase: BSQ88_08315.
Hypoxanthine <=> Deoxyinosine. Deoxyinosine + Orthophosphate <=> Hypoxanthine + 2-Deoxy-D-ribose 1-phosphate (R02748, EC 2.4.2.1). Catalysed by purine-nucleoside phosphorylase: deoD.
IMP <=> Hypoxanthine. IMP + Diphosphate <=> Hypoxanthine + 5-Phospho-alpha-D-ribose 1-diphosphate (R01132, EC 2.4.2.8). Catalysed by hypoxanthine phosphoribosyltransferase: hpt.
Dimethylallyl diphosphate <=> tRNA containing 6-isopentenyladenosine. Dimethylallyl diphosphate + tRNA adenine <=> Diphosphate + tRNA containing 6-isopentenyladenosine (R01122, EC 2.5.1.75). Catalysed by tRNA dimethylallyltransferase: miaA (BSQ88_02445).
2-Oxobutanoate <=> Propanoyl-CoA. 2-Oxobutanoate + CoA <=> Propanoyl-CoA + Formate (R06987, EC 2.3.1.54). Catalysed by formate C-acetyltransferase: pflB.
